AGORA2 Escherichia coli 2780750: Pyruvate metabolism
Organism: Escherichia coli 2780750
35 reactions and 70 genes.

reaction | equation | compartment | EC | gene rule | PMID
3SCITMCOAHL: L-Citramalyl-CoA hydro-lyase | (3S)-citramalyl-CoA(5-) ⇌ H2O + itaconyl-CoA(5-) | cytosol | - | EC2780750_RS20295 | -
AACGLYDH: aldehyde dehydrogenase (aminoacetaldehyde, nad[c]) | Aminoacetaldehyde + H2O + NAD+ ⇌ Glycine + 2 H+ + NADH | cytosol | 1.2.1.3 | WP_001696509.1 or WP_000153502.1 or WP_000183978.1 or WP_000115944.1 | -
ACTNR: (R)-Acetoin racemase | (R)-Acetoin ⇌ (S)-Acetoin | cytosol | - | WP_000816280.1 or EC2780750_RS18620 | -
AKGS: 2-Oxogluterate synthase | CO2 + NADH + Succinyl-CoA → 2-Oxoglutarate + CoA + NAD+ | cytosol | 1.2.4.2, 1.8.1.4, 2.3.1.61 | EC2780750_RS04190 or EC2780750_RS04195 | -
ALCD19: alcohol dehydrogenase (glycerol) | D-Glyceraldehyde + H+ + NADH ⇌ Glycerol + NAD+ | cytosol | 1.1.1.1 | (EC2780750_RS10500 or EC2780750_RS02160 or WP_032244667.1 or WP_000737352.1 or EC2780750_RS23740 or EC2780750_RS07755 or EC2780750_RS19780) or WP_001058807.1 | -
ALCD22_L: Alcohol Dehydrogenase (L-Lactaldehyde) | (S)-lactaldehyde + NAD+ → H+ + methylglyoxal + NADH | cytosol | 1.1.1.21, 1.1.1.6 | WP_001058807.1 | -
LGTHL: Lactoylglutathione Lyase | Reduced glutathione + methylglyoxal → (R)-S-lactoylglutathionate(1-) | cytosol | 4.4.1.5 | EC2780750_RS08930 or WP_001237796.1 | -
GLYOX: Hydroxyacylglutathione Hydrolase | H2O + (R)-S-lactoylglutathionate(1-) → Reduced glutathione + H+ + D-lactate | cytosol | 3.1.2.6 | EC2780750_RS01590 or WP_001402035.1 | -
D_LACD: D-Lactate dehydrogenase irreversible | 2 Ferricytochrome c + D-lactate → 2 Ferrocytochrome C + 2 H+ + Pyruvate | cytosol | 1.1.2.4, 1.1.2.5 | EC2780750_RS07150 or WP_000097369.1 or EC2780750_RS11835 | -
HOHPL: 4-hydroxy-2-oxohexanoate pyruvate-lyase (propanal-forming) | Propanal + Pyruvate ⇌ 4-Hydroxy-2-oxohexanoate | cytosol | - | WP_001013499.1 or EC2780750_RS02495 | -
LDH_D: D-Lactate Dehydrogenase | D-lactate + NAD+ ⇌ H+ + NADH + Pyruvate | cytosol | 1.1.1.28 | (WP_000097369.1 or EC2780750_RS11835 or EC2780750_RS07150) or (EC2780750_RS11835 or WP_000097369.1 or EC2780750_RS07150) | -
PFL: pyruvate formate lyase | CoA + Pyruvate → Acetyl-CoA + Formate | cytosol | 2.3.1.54 | (EC2780750_RS21665 or EC2780750_RS04735 or EC2780750_RS17010 or EC2780750_RS27000) or (EC2780750_RS04740 or EC2780750_RS05140 or EC2780750_RS21670) | -
ACALD: acetaldehyde dehydrogenase (acetylating) | Acetaldehyde + CoA + NAD+ ⇌ Acetyl-CoA + H+ + NADH | cytosol | 1.2.1.10 | EC2780750_RS07755 or WP_000044314.1 or EC2780750_RS13445 | -
ACCOACL: Acetyl-CoA:carbon-dioxide ligase (ADP-forming) | Acetyl-CoA + Carboxybiotin-carboxyl-carrier protein → Holocarboxylase (biotin covalent bound to Lys residue of apoC) + Malonyl-CoA | cytosol | 6.4.1.2 | EC2780750_RS01460 and EC2780750_RS12755 | -
POR4: Pyruvate-flavodoxin oxidoreductase (EC 1.2.7.-) | Acetyl-CoA + CO2 + Reduced ferredoxin ⇌ CoA + Oxidized ferredoxin + H+ + Pyruvate | cytosol | 1.2.7.1 | EC2780750_RS07165 | -
POX: pyruvate oxidase | H2O + Pyruvate + Ubiquinone-8 → Acetate + CO2 + Ubiquinol-8 | cytosol | 1.2.2.2 | EC2780750_RS04980 | -
ACKr: acetate kinase | Acetate + ATP ⇌ Acetyl phosphate + ADP | cytosol | 2.7.2.1 | (WP_000095707.1 or EC2780750_RS17015 or EC2780750_RS12655) or (EC2780750_RS17015 or WP_001297162.1) | -
ACYP_2: acylphosphatase (2) | Acetyl phosphate + H2O → Acetate + H+ + phosphate | cytosol | 3.6.1.7 | EC2780750_RS05485 | -
PPIACPT: Pyrophosphate:acetate phosphotransferase | Acetate + Diphosphate → Acetyl phosphate + phosphate | cytosol | - | WP_000661649.1 or WP_001724513.1 or EC2780750_RS02125 or WP_001462729.1 or EC2780750_RS03295 | -
PTAr: phosphotransacetylase | Acetyl-CoA + phosphate ⇌ Acetyl phosphate + CoA | cytosol | 2.3.1.8 | EC2780750_RS12660 or WP_001402368.1 | -
PYROX: pyruvate oxidase | H+ + O2 + phosphate + Pyruvate → Acetyl phosphate + CO2 + Hydrogen peroxide | cytosol | 1.2.3.3 | WP_000815352.1 | -
FHL: Formate-hydrogen lyase | Formate + H+ → CO2 + Hydrogen | cytosol | 1.2.1.2, 1.12.1.2 | - | -
LDH_D2: D-lactate dehydrogenase | D-lactate + Ubiquinone-8 → Pyruvate + Ubiquinol-8 | cytosol | 1.1.2.4 | EC2780750_RS07150 or EC2780750_RS11835 or WP_000097369.1 | -
ALCD4: alcohol dehydrogenase (butanol) | butanol + NAD+ ⇌ Butanal + H+ + NADH | cytosol | 1.1.1.- | unknown gene and EC2780750_RS12980 | -
LCADi: Lactaldehyde Dehydrogenase | H2O + (S)-lactaldehyde + NAD+ → 2 H+ + L-lactate + NADH | cytosol | 1.2.1.22 | EC2780750_RS19775 or EC2780750_RS07000 | -
LACL: S lactate acetaldehyde lyase formate forming | L-lactate → Acetaldehyde + Formate | cytosol | - | EC2780750_RS00420 | -
L_LACD: L-Lactate dehydrogenase, irreversible | 2 Ferricytochrome c + L-lactate → 2 Ferrocytochrome C + 2 H+ + Pyruvate | cytosol | - | EC2780750_RS19855 | -
L_LACD2: L-Lactate dehydrogenase (ubiquinone) | L-lactate + Ubiquinone-8 → Pyruvate + Ubiquinol-8 | cytosol | 1.1.2.3 | EC2780750_RS19855 | -
L_LACD3: L-Lactate dehydrogenase (menaquinone) | L-lactate + Menaquinone 8 → Menaquinol 8 + Pyruvate | cytosol | 1.1.2.3 | EC2780750_RS19855 | -
LCAR2: Lactaldehyde reductase (glycolaldehyde) | glycolaldehyde + H+ + NADH ⇌ 1,2-Ethanediol + NAD+ | cytosol | - | EC2780750_RS15100 or WP_001402508.1 | -
ME2: Malic Enzyme (NADP) | L-malate + NADP+ → CO2 + NADPH + Pyruvate | cytosol | 1.1.1.40 | EC2780750_RS13485 or WP_000342642.1 | -
DHAPT: Dihydroxyacetone phosphotransferase | glycerone + Phosphoenolpyruvate → Dihydroxyacetone phosphate + Pyruvate | cytosol | 2.7.1.121 | EC2780750_RS07975 or EC2780750_RS07975 or EC2780750_RS07975 or EC2780750_RS07970 or EC2780750_RS07975 or EC2780750_RS07965 | -
MGSA: Methylglyoxal Synthase | Dihydroxyacetone phosphate → methylglyoxal + phosphate | cytosol | 4.2.3.3 | WP_000424181.1 or EC2780750_RS05455 | -
PPC: phosphoenolpyruvate carboxylase | CO2 + H2O + Phosphoenolpyruvate → H+ + Oxaloacetate + phosphate | cytosol | 4.1.1.31 | EC2780750_RS21690 or WP_001725154.1 | -
PPIOAACL: Pyrophosphate:oxaloacetate carboxy-lyase (transphosphorylating) | Oxaloacetate + Diphosphate → CO2 + Phosphoenolpyruvate + phosphate | cytosol | - | WP_000122080.1 or EC2780750_RS15905 | -